One subsystem of Generated from BioCyc Pathway/Genome Database (SystemsBioinformatics/pub-data), a genome-scale metabolic model of Lactiplantibacillus plantarum WCFS1: 3 reactions and 2 genes.

- dCDP + ATP => dCTP + ADP in the CCO-CYTOSOL. ATP:nucleoside-diphosphate phosphatransferase (EC 2.7.4.6), encoded by lp_0242. BIOCYC: DCDPKIN-RXN
- dTMP + ATP => dTDP + ADP in the CCO-CYTOSOL. ATP:dTMP phosphotransferase (EC 2.7.4.9, 2.7.4.12, 2.7.4.13), encoded by lp_0703. BIOCYC: DTMPKI-RXN
- dTDP + ATP => dTTP + ADP in the CCO-CYTOSOL. ATP:nucleoside-diphosphate phosphatransferase (EC 2.7.4.6), encoded by lp_0242. BIOCYC: DTDPKIN-RXN

Genes: lp_0242, lp_0703

Subsystem: PWY-7197, PWY-7184, PWY-7211, PWY-7210